One subsystem of AGORA2 Salmonella enterica subsp enterica serovar Enteritidis str 642046 4 7, a genome-scale metabolic model of Salmonella enterica subsp enterica serovar Enteritidis str 642046 4 7, version 2.01: 3 reactions and 3 genes.

reaction | equation | compartment | EC | gene rule | PMID
2-Isopentenyl-diphosphate:ATP delta2-isopentenyltransferase | ATP + Dimethylallyl diphosphate + H+ ⇌ Isopentenyladenosine-5-triphosphate + Diphosphate | cytosol | - | SEEE4647_RS39350 or WP_000764713.1 | -
O-Acetyl-L-serine acetate-lyase (adding N6-substituted adenine) | O-Acetyl-L-serine + trans-Zeatin ⇌ Acetate + H+ + Lupinate | cytosol | - | WP_001109233.1 | -
2-Isopentenyl-diphosphate:ADP delta2-isopentenyltransferase | ADP + Dimethylallyl diphosphate + H+ ⇌ Isopnetenyladenosine-5-diphosphate + Diphosphate | cytosol | - | WP_000764713.1 or SEEE4647_RS39350 | -

Genes: SEEE4647_RS39350, WP_000764713.1, WP_001109233.1

Subsystem: Zeatin biosynthesis